Biosynthesis of secondary metabolites - Shewanella halifaxensis (part 2 of 3)
KEGG pathway shl01110
Organism: Shewanella halifaxensis (Prokaryotes > Bacteria > other Gammaproteobacteria > Shewanella)
Derived from the reference map by orthology, which does not show that the pathway is active here.

Phenylalanine biosynthesis, chorismate => phenylpyruvate => phenylalanine (module M00024, complete in this genome):
3) Phenylpyruvate <=> L-Phenylalanine. L-Phenylalanine + 2-Oxoglutarate <=> Phenylpyruvate + L-Glutamate (R00694, EC 2.6.1.1, 2.6.1.57, 2.6.1.9). Catalysed by aspartate aminotransferase: Shal_2042; histidinol-phosphate aminotransferase: Shal_1822, Shal_3744; aromatic-amino-acid transaminase: Shal_2212.

Cysteine biosynthesis, serine => cysteine (module M00021, complete in this genome):
1) L-Serine <=> O-Acetyl-L-serine. L-Serine + Acetyl-CoA <=> O-Acetyl-L-serine + CoA (R00586, EC 2.3.1.30). Catalysed by serine O-acetyltransferase: Shal_1570.
2) O-Acetyl-L-serine + Hydrogen sulfide <=> L-Cysteine. O-Acetyl-L-serine + Hydrogen sulfide <=> L-Cysteine + Acetate (R00897, EC 2.5.1.47). Catalysed by cysteine synthase: Shal_1937, Shal_2581, Shal_3743.

C5 isoprenoid biosynthesis, non-mevalonate pathway (module M00096, partly present):
1) D-Glyceraldehyde 3-phosphate + Pyruvate <=> 1-Deoxy-D-xylulose 5-phosphate. Pyruvate + D-Glyceraldehyde 3-phosphate <=> 1-Deoxy-D-xylulose 5-phosphate + CO2 (R05636, EC 2.2.1.7). Catalysed by 1-deoxy-D-xylulose-5-phosphate synthase: Shal_1400, Shal_3080.
2) 1-Deoxy-D-xylulose 5-phosphate <=> 2-C-Methyl-D-erythritol 4-phosphate. 2-C-Methyl-D-erythritol 4-phosphate + NADP+ <=> 1-Deoxy-D-xylulose 5-phosphate + NADPH + H+ (R05688, EC 1.1.1.267). Catalysed by 1-deoxy-D-xylulose-5-phosphate reductoisomerase: Shal_2975.
3) 2-C-Methyl-D-erythritol 4-phosphate <=> 4-(Cytidine 5'-diphospho)-2-C-methyl-D-erythritol. 2-C-Methyl-D-erythritol 4-phosphate + CTP <=> 4-(Cytidine 5'-diphospho)-2-C-methyl-D-erythritol + Diphosphate (R05633, EC 2.7.7.60). Catalysed by 2-C-methyl-D-erythritol 4-phosphate cytidylyltransferase: Shal_1224.
4) 4-(Cytidine 5'-diphospho)-2-C-methyl-D-erythritol <=> 2-Phospho-4-(cytidine 5'-diphospho)-2-C-methyl-D-erythritol. 4-(Cytidine 5'-diphospho)-2-C-methyl-D-erythritol + ATP <=> 2-Phospho-4-(cytidine 5'-diphospho)-2-C-methyl-D-erythritol + ADP (R05634, EC 2.7.1.148). Catalysed by 4-diphosphocytidyl-2-C-methyl-D-erythritol kinase: Shal_3214.
5) 2-Phospho-4-(cytidine 5'-diphospho)-2-C-methyl-D-erythritol <=> 2-C-Methyl-D-erythritol 2,4-cyclodiphosphate. 2-Phospho-4-(cytidine 5'-diphospho)-2-C-methyl-D-erythritol <=> 2-C-Methyl-D-erythritol 2,4-cyclodiphosphate + CMP (R05637, EC 4.6.1.12). Catalysed by 2-C-methyl-D-erythritol 2,4-cyclodiphosphate synthase: Shal_1225.
6) 2-C-Methyl-D-erythritol 2,4-cyclodiphosphate <=> 1-Hydroxy-2-methyl-2-butenyl 4-diphosphate. 2-C-Methyl-D-erythritol 2,4-cyclodiphosphate + 2 Reduced ferredoxin <=> 1-Hydroxy-2-methyl-2-butenyl 4-diphosphate + H2O + 2 Oxidized ferredoxin (R08689, EC 1.17.7.1). Catalysed by (E)-4-hydroxy-3-methylbut-2-enyl-diphosphate synthase: Shal_1367. Alternatively: 1-Hydroxy-2-methyl-2-butenyl 4-diphosphate + H2O + Oxidized flavodoxin <=> 2-C-Methyl-D-erythritol 2,4-cyclodiphosphate + Reduced flavodoxin (R10859, EC 1.17.7.3). Catalysed by (E)-4-hydroxy-3-methylbut-2-enyl-diphosphate synthase: Shal_1367.
7) 1-Hydroxy-2-methyl-2-butenyl 4-diphosphate <=> Isopentenyl diphosphate. 1-Hydroxy-2-methyl-2-butenyl 4-diphosphate + 2 Reduced ferredoxin + 2 H+ <=> Isopentenyl diphosphate + 2 Oxidized ferredoxin + H2O (R05884, EC 1.17.7.4). Catalysed by 4-hydroxy-3-methylbut-2-en-1-yl diphosphate reductase: Shal_1134.
8) Isopentenyl diphosphate <=> Dimethylallyl diphosphate. Reaction R01123. No gene is listed for this step.

Lysine biosynthesis, DAP aminotransferase pathway, aspartate => lysine (module M00527, partly present):
1) L-Aspartate <=> 4-Phospho-L-aspartate. Reaction R00480 (Shal_0788, Shal_1114, Shal_0623), as in step 1 of module M00018.
2) 4-Phospho-L-aspartate <=> L-Aspartate 4-semialdehyde. Reaction R02291 (Shal_2643), as in step 2 of module M00018.
3) L-Aspartate 4-semialdehyde <=> (2S,4S)-4-Hydroxy-2,3,4,5-tetrahydrodipicolinate. L-Aspartate 4-semialdehyde + Pyruvate <=> (2S,4S)-4-Hydroxy-2,3,4,5-tetrahydrodipicolinate + H2O (R10147, EC 4.3.3.7). Catalysed by 4-hydroxy-tetrahydrodipicolinate synthase: Shal_2321.
4) (2S,4S)-4-Hydroxy-2,3,4,5-tetrahydrodipicolinate <=> 2,3,4,5-Tetrahydrodipicolinate. 2,3,4,5-Tetrahydrodipicolinate + NAD+ + H2O <=> (2S,4S)-4-Hydroxy-2,3,4,5-tetrahydrodipicolinate + NADH + H+ (R04198, EC 1.17.1.8). Catalysed by 4-hydroxy-tetrahydrodipicolinate reductase: Shal_3163. Alternatively: 2,3,4,5-Tetrahydrodipicolinate + NADP+ + H2O <=> (2S,4S)-4-Hydroxy-2,3,4,5-tetrahydrodipicolinate + NADPH + H+ (R04199, EC 1.17.1.8). Catalysed by 4-hydroxy-tetrahydrodipicolinate reductase: Shal_3163.
5) 2,3,4,5-Tetrahydrodipicolinate <=> LL-2,6-Diaminoheptanedioate. Reaction R07613. No gene is listed for this step.
6) LL-2,6-Diaminoheptanedioate <=> meso-2,6-Diaminoheptanedioate (R02735, EC 5.1.1.7). Catalysed by diaminopimelate epimerase: Shal_3912.
7) meso-2,6-Diaminoheptanedioate <=> L-Lysine. meso-2,6-Diaminoheptanedioate <=> L-Lysine + CO2 (R00451, EC 4.1.1.20). Catalysed by diaminopimelate decarboxylase: Shal_3913.

Photorespiration (module M00532, partly present):
1) D-Ribulose 1,5-bisphosphate <=> 2-Phosphoglycolate + 3-Phospho-D-glycerate. Reaction R03140. No gene is listed for this step.
2) 2-Phosphoglycolate <=> Glycolate. 2-Phosphoglycolate + H2O <=> Glycolate + Orthophosphate (R01334, EC 3.1.3.18). Catalysed by phosphoglycolate phosphatase: Shal_1769, Shal_4075.
3) Glycolate + Oxygen <=> Glyoxylate + Hydrogen peroxide. Reaction R00475. No gene is listed for this step.
4) Hydrogen peroxide <=> Oxygen. 2 Hydrogen peroxide <=> Oxygen + 2 H2O (R00009, EC 1.11.1.6). Catalysed by catalase: Shal_0729, Shal_4193.
5) From the product of step 3: Glyoxylate + L-Glutamate <=> 2-Oxoglutarate + Glycine. Glycine + 2-Oxoglutarate <=> Glyoxylate + L-Glutamate (R00372, EC 2.6.1.44). Catalysed by alanine-glyoxylate transaminase / serine-glyoxylate transaminase / serine-pyruvate transaminase: Shal_3939.
  Alternative to step 5: Glyoxylate => Glycine. L-Alanine + Glyoxylate <=> Pyruvate + Glycine (R00369, EC 2.6.1.44). Catalysed by alanine-glyoxylate transaminase / serine-glyoxylate transaminase / serine-pyruvate transaminase: Shal_3939.
6) Glycine <=> L-Serine. 5,10-Methylenetetrahydrofolate + Glycine + H2O <=> Tetrahydrofolate + L-Serine (R00945, EC 2.1.2.1). Catalysed by glycine hydroxymethyltransferase: Shal_1203.
7) L-Serine + Glyoxylate <=> Hydroxypyruvate + Glycine (R00588, EC 2.6.1.45). Catalysed by alanine-glyoxylate transaminase / serine-glyoxylate transaminase / serine-pyruvate transaminase: Shal_3939.
8) Hydroxypyruvate <=> D-Glycerate. D-Glycerate + NAD+ <=> Hydroxypyruvate + NADH + H+ (R01388, EC 1.1.1.29). Catalysed by glycerate dehydrogenase: Shal_0923.
9) D-Glycerate <=> 3-Phospho-D-glycerate. Reaction R01514. No gene is listed for this step.
10) From the product of step 7: Glycine <=> Ammonia. Glycine + Tetrahydrofolate + NAD+ <=> 5,10-Methylenetetrahydrofolate + Ammonia + CO2 + NADH + H+ (R01221, EC 1.4.1.27). Catalysed by glycine cleavage system P protein (glycine dehydrogenase): Shal_3373; dihydrolipoyl dehydrogenase: Shal_0478; glycine cleavage system T protein (aminomethyltransferase): Shal_3375; glycine cleavage system H protein: Shal_3374.

Siroheme biosynthesis, glutamyl-tRNA => siroheme (module M00846, partly present):
1) L-Glutamyl-tRNA(Glu) <=> (S)-4-Amino-5-oxopentanoate. Reaction R04109 (Shal_3212), as in step 2 of module M00121.
2) (S)-4-Amino-5-oxopentanoate <=> 5-Aminolevulinate. Reaction R02272 (Shal_1021, Shal_2957), as in step 3 of module M00121.
3) 5-Aminolevulinate <=> Porphobilinogen. Reaction R00036 (Shal_3888), as in step 4 of module M00121.
4) Porphobilinogen <=> Hydroxymethylbilane. Reaction R00084 (Shal_3917), as in step 5 of module M00121.
5) Hydroxymethylbilane <=> Uroporphyrinogen III. Reaction R03165 (Shal_3918), as in step 6 of module M00121.
6) Uroporphyrinogen III <=> Precorrin 2. 2 S-Adenosyl-L-methionine + Uroporphyrinogen III <=> 2 S-Adenosyl-L-homocysteine + Precorrin 2 (R03194, EC 2.1.1.107). Catalysed by uroporphyrin-III C-methyltransferase: Shal_3534; uroporphyrin-III C-methyltransferase: Shal_3919.
7) Precorrin 2 <=> Sirohydrochlorin. Precorrin 2 + NAD+ <=> Sirohydrochlorin + NADH + H+ (R03947, EC 1.3.1.76). Catalysed by precorrin-2 dehydrogenase: Shal_1560.
8) Sirohydrochlorin <=> Siroheme. Reaction R02864. No gene is listed for this step.

Pantothenate biosynthesis, valine/L-aspartate => pantothenate (module M00119, partly present):
1) L-Valine <=> 3-Methyl-2-oxobutanoic acid. Reaction R01214 (Shal_3942, Shal_3964), as in step 5 of module M00019.
2) 3-Methyl-2-oxobutanoic acid <=> 2-Dehydropantoate. 5,10-Methylenetetrahydrofolate + 3-Methyl-2-oxobutanoic acid + H2O <=> Tetrahydrofolate + 2-Dehydropantoate (R01226, EC 2.1.2.11). Catalysed by 3-methyl-2-oxobutanoate hydroxymethyltransferase: Shal_0750.
3) 2-Dehydropantoate <=> (R)-Pantoate. (R)-Pantoate + NADP+ <=> 2-Dehydropantoate + NADPH + H+ (R02472, EC 1.1.1.169). Catalysed by 2-dehydropantoate 2-reductase: Shal_3200.
4) New starting compound: L-Aspartate <=> beta-Alanine. L-Aspartate <=> beta-Alanine + CO2 (R00489, EC 4.1.1.11, 4.1.1.15). Catalysed by glutamate decarboxylase: Shal_3043; aspartate 1-decarboxylase: Shal_2801.
5) (R)-Pantoate + beta-Alanine <=> Pantothenate. ATP + (R)-Pantoate + beta-Alanine <=> AMP + Diphosphate + Pantothenate (R02473, EC 6.3.2.1). Catalysed by pantoate--beta-alanine ligase: Shal_0749.

Ornithine-ammonia cycle (module M00978, partly present):
1) Ammonia <=> L-Glutamine. ATP + L-Glutamate + Ammonia <=> ADP + Orthophosphate + L-Glutamine (R00253, EC 6.3.1.2). Catalysed by glutamine synthetase: Shal_0353, Shal_0995, Shal_3875.
2) L-Glutamine <=> Carbamoyl phosphate. 2 ATP + L-Glutamine + HCO3- + H2O <=> 2 ADP + Orthophosphate + L-Glutamate + Carbamoyl phosphate (R00575, EC 6.3.5.5). Catalysed by carbamoyl-phosphate synthase large subunit: Shal_3161; carbamoyl-phosphate synthase small subunit: Shal_3162.
3) Carbamoyl phosphate <=> L-Citrulline. Carbamoyl phosphate + L-Ornithine <=> Orthophosphate + L-Citrulline (R01398, EC 2.1.3.3). Catalysed by ornithine carbamoyltransferase: Shal_0687, Shal_4091.
4) L-Citrulline <=> N-(L-Arginino)succinate. ATP + L-Citrulline + L-Aspartate <=> AMP + Diphosphate + N-(L-Arginino)succinate (R01954, EC 6.3.4.5). Catalysed by argininosuccinate synthase: Shal_4090.
5) N-(L-Arginino)succinate <=> L-Arginine. N-(L-Arginino)succinate <=> Fumarate + L-Arginine (R01086, EC 4.3.2.1). Catalysed by argininosuccinate lyase: Shal_4089.
6) L-Arginine <=> CO2 + Ammonia. Reaction R13308. No gene is listed for this step.

C10-C20 isoprenoid biosynthesis, bacteria (module M00364, partly present):
1) Dimethylallyl diphosphate + Isopentenyl diphosphate <=> Geranyl diphosphate. Dimethylallyl diphosphate + Isopentenyl diphosphate <=> Diphosphate + Geranyl diphosphate (R01658, EC 2.5.1.1). Catalysed by farnesyl diphosphate synthase: Shal_3079.
2) Geranyl diphosphate + Isopentenyl diphosphate <=> trans,trans-Farnesyl diphosphate. Geranyl diphosphate + Isopentenyl diphosphate <=> Diphosphate + trans,trans-Farnesyl diphosphate (R02003, EC 2.5.1.10). Catalysed by farnesyl diphosphate synthase: Shal_3079.
3) trans,trans-Farnesyl diphosphate + Isopentenyl diphosphate <=> Geranylgeranyl diphosphate. Reaction R02061. No gene is listed for this step.

Further reactions:
  3-Oxo-OPC8-CoA <=> OPC6-CoA. OPC6-CoA + Acetyl-CoA <=> CoA + 3-Oxo-OPC8-CoA (R07891, EC 2.3.1.16). Catalysed by acetyl-CoA acyltransferase: Shal_0015, Shal_2671.
  3-Oxo-OPC6-CoA <=> OPC4-CoA. OPC4-CoA + Acetyl-CoA <=> CoA + 3-Oxo-OPC6-CoA (R07895, EC 2.3.1.16). Catalysed by acetyl-CoA acyltransferase: Shal_0015, Shal_2671.
  3-Oxo-OPC4-CoA <=> (+)-7-Isojasmonic acid CoA. (+)-7-Isojasmonic acid CoA + Acetyl-CoA <=> CoA + 3-Oxo-OPC4-CoA (R07899, EC 2.3.1.16). Catalysed by acetyl-CoA acyltransferase: Shal_0015, Shal_2671.
  Acetyl-CoA <=> Acetoacetyl-CoA. 2 Acetyl-CoA <=> CoA + Acetoacetyl-CoA (R00238, EC 2.3.1.16, 2.3.1.9). Catalysed by acetyl-CoA C-acetyltransferase: Shal_2122, Shal_2132, Shal_2141, Shal_2748, Shal_2878; acetyl-CoA acyltransferase: Shal_0015, Shal_2671.
  trans-Anhydromevalonate 5-phosphate <=> Isopentenyl phosphate. trans-Anhydromevalonate 5-phosphate <=> Isopentenyl phosphate + CO2 (R12895, EC 4.1.1.126). Catalysed by flavin prenyltransferase: Shal_0744.
  D-Mannose 6-phosphate <=> D-Mannose 1-phosphate (R01818, EC 5.4.2.8). Catalysed by phosphomannomutase: Shal_2810.
  D-Mannose 1-phosphate <=> GDP-mannose. GTP + D-Mannose 1-phosphate <=> Diphosphate + GDP-mannose (R00885, EC 2.7.7.13). Catalysed by mannose-1-phosphate guanylyltransferase: Shal_3989.
  Anthraniloyl-CoA <=> 2-Methylquinolin-4-ol. Anthraniloyl-CoA + 2 Malonyl-CoA <=> 2-Methylquinolin-4-ol + 3 CO2 + 3 CoA (R12049, EC 2.3.1.-). Catalysed by acyl carrier protein: Shal_0380, Shal_0381, Shal_1778.
  Indoleglycerol phosphate <=> Indole. Indoleglycerol phosphate <=> Indole + D-Glyceraldehyde 3-phosphate (R02340, EC 4.2.1.20). Catalysed by tryptophan synthase alpha chain: Shal_1653; tryptophan synthase beta chain: Shal_1654.
  L-Methionine <=> S-Adenosyl-L-methionine. Orthophosphate + Diphosphate + S-Adenosyl-L-methionine <=> ATP + L-Methionine + H2O (R00177, EC 2.5.1.6). Catalysed by S-adenosylmethionine synthetase: Shal_0610, Shal_0843.
  L-Tryptophan <=> 7-Chloro-L-tryptophan. L-Tryptophan + FADH2 + Cl- + Oxygen + H+ <=> 7-Chloro-L-tryptophan + FAD + 2 H2O (R09570, EC 1.14.19.9). Catalysed by tryptophan 7-halogenase: Shal_1146.
  Prephenate <=> L-Arogenate. Oxaloacetate + L-Arogenate <=> L-Aspartate + Prephenate (R01731, EC 2.6.1.57). Catalysed by aromatic-amino-acid transaminase: Shal_2212.
  L-Arogenate <=> L-Phenylalanine. L-Arogenate <=> L-Phenylalanine + H2O + CO2 (R00691, EC 4.2.1.51). Catalysed by chorismate mutase / prephenate dehydratase: Shal_1107.
  L-Glutamate + L-Cysteine => gamma-L-Glutamyl-L-cysteine. ATP + L-Glutamate + L-Cysteine <=> ADP + Orthophosphate + gamma-L-Glutamyl-L-cysteine (R00894, EC 6.3.2.2). Catalysed by glutamate---cysteine ligase: Shal_1241.
  trans,trans-Farnesyl diphosphate <=> di-trans,poly-cis-Undecaprenyl diphosphate. trans,trans-Farnesyl diphosphate + 8 Isopentenyl diphosphate <=> di-trans,poly-cis-Undecaprenyl diphosphate + 8 Diphosphate (R06447, EC 2.5.1.31). Catalysed by undecaprenyl diphosphate synthase: Shal_2977.
  trans,trans-Farnesyl diphosphate <=> all-trans-Octaprenyl diphosphate. trans,trans-Farnesyl diphosphate + 5 Isopentenyl diphosphate <=> all-trans-Octaprenyl diphosphate + 5 Diphosphate (R09248, EC 2.5.1.90). Catalysed by octaprenyl-diphosphate synthase: Shal_0904.
  Acyl-carrier protein + Malonyl-CoA <=> Malonyl-[acyl-carrier protein]. Malonyl-CoA + Acyl-carrier protein <=> CoA + Malonyl-[acyl-carrier protein] (R01626, EC 2.3.1.39). Catalysed by [acyl-carrier-protein] S-malonyltransferase: Shal_1776.
  Acetyl-CoA <=> Malonyl-CoA. ATP + Acetyl-CoA + HCO3- <=> ADP + Orthophosphate + Malonyl-CoA (R00742, EC 6.4.1.2). Catalysed by acetyl-CoA carboxylase biotin carboxyl carrier protein: Shal_0595.
  Acetate <=> Acetyl-CoA. ATP + Acetate + CoA <=> AMP + Diphosphate + Acetyl-CoA (R00235, EC 6.2.1.1). Catalysed by acetyl-CoA synthetase: Shal_1697.
  Propanoyl-CoA + Acetyl-CoA <=> 2-Methylacetoacetyl-CoA. Propanoyl-CoA + Acetyl-CoA <=> CoA + 2-Methylacetoacetyl-CoA (R00927, EC 2.3.1.16). Catalysed by acetyl-CoA acyltransferase: Shal_0015, Shal_2671.
  cis-beta-D-Glucosyl-2-hydroxycinnamate <=> cis-2-Hydroxycinnamate. cis-beta-D-Glucosyl-2-hydroxycinnamate + H2O <=> cis-2-Hydroxycinnamate + D-Glucose (R04998, EC 3.2.1.21). Catalysed by beta-glucosidase: Shal_1522.
  Acetaldehyde <=> Acetate. Acetaldehyde + NADP+ + H2O <=> Acetate + NADPH + H+ (R00711, EC 1.2.1.-). Catalysed by aldehyde dehydrogenase: Shal_0328.
  Malonyl-CoA <=> Dodecanoyl-[acyl-carrier protein]. Malonyl-CoA + Acetyl-CoA <=> Dodecanoyl-[acyl-carrier protein] (R11671). Catalysed by 3-oxoacyl-[acyl-carrier protein] reductase: Shal_0367, Shal_1401, Shal_1777, Shal_2119, Shal_2139, Shal_2747, Shal_2872; [acyl-carrier-protein] S-malonyltransferase: Shal_1776.
  L-Aspartate <=> Oxaloacetate. L-Aspartate + 2-Oxoglutarate <=> Oxaloacetate + L-Glutamate (R00355, EC 2.6.1.1). Catalysed by aspartate aminotransferase: Shal_2042.
  Oxaloacetate <=> Phosphoenolpyruvate. ATP + Oxaloacetate <=> ADP + Phosphoenolpyruvate + CO2 (R00341, EC 4.1.1.49). Catalysed by phosphoenolpyruvate carboxykinase (ATP): Shal_4178.
  Pyruvate <=> Phosphoenolpyruvate. ATP + Pyruvate + H2O <=> AMP + Phosphoenolpyruvate + Orthophosphate (R00199, EC 2.7.9.2). Catalysed by pyruvate, water dikinase: Shal_1705.
  Pyruvate <=> Phosphoenolpyruvate. ATP + Pyruvate <=> ADP + Phosphoenolpyruvate (R00200, EC 2.7.1.40). Catalysed by pyruvate kinase: Shal_1947.
  Pyruvate <=> Acetyl-CoA. Pyruvate + CoA + NAD+ <=> Acetyl-CoA + CO2 + NADH + H+ (R00209, EC 1.2.1.104). Catalysed by pyruvate dehydrogenase E1 component: Shal_0476; dihydrolipoyl dehydrogenase: Shal_0478; pyruvate dehydrogenase E2 component (dihydrolipoyllysine-residue acetyltransferase): Shal_0477.
  Pyruvate <=> Acetyl-CoA. 2 Reduced ferredoxin + Acetyl-CoA + CO2 + 2 H+ <=> 2 Oxidized ferredoxin + Pyruvate + CoA (R01196, EC 1.2.7.1). Catalysed by pyruvate-ferredoxin/flavodoxin oxidoreductase: Shal_0641.
  4-Coumarate <=> 4-Hydroxystyrene. 4-Coumarate <=> 4-Hydroxystyrene + CO2 (R02952, EC 4.1.1.102). Catalysed by flavin prenyltransferase: Shal_0744.
  Sinapyl alcohol <=> Syringyl lignin (R03919, EC 1.11.1.21). Catalysed by catalase-peroxidase: Shal_1888.
  L-Tyrosine <=> 3-(4-Hydroxyphenyl)pyruvate. L-Tyrosine + 2-Oxoglutarate <=> 3-(4-Hydroxyphenyl)pyruvate + L-Glutamate (R00734, EC 2.6.1.1, 2.6.1.57, 2.6.1.9). Catalysed by aspartate aminotransferase: Shal_2042; histidinol-phosphate aminotransferase: Shal_1822, Shal_3744; aromatic-amino-acid transaminase: Shal_2212.
  Coniferyl alcohol <=> Guaiacyl lignin (R02596, EC 1.11.1.21). Catalysed by catalase-peroxidase: Shal_1888.
  4-Coumaryl alcohol <=> p-Hydroxyphenyl lignin (R04007, EC 1.11.1.21). Catalysed by catalase-peroxidase: Shal_1888.
  Dimethylallyl diphosphate <=> tRNA containing 6-isopentenyladenosine. Dimethylallyl diphosphate + tRNA adenine <=> Diphosphate + tRNA containing 6-isopentenyladenosine (R01122, EC 2.5.1.75). Catalysed by tRNA dimethylallyltransferase: Shal_3635.
  Dimethylallyl diphosphate <=> 1-Hydroxy-2-methyl-2-butenyl 4-diphosphate. Dimethylallyl diphosphate + 2 Oxidized ferredoxin + H2O <=> 1-Hydroxy-2-methyl-2-butenyl 4-diphosphate + 2 Reduced ferredoxin + 2 H+ (R08210, EC 1.17.7.4). Catalysed by 4-hydroxy-3-methylbut-2-en-1-yl diphosphate reductase: Shal_1134.
  Diacetyl <=> (S)-Acetoin. Diacetyl + NADH + H+ <=> (S)-Acetoin + NAD+ (R09078, EC 1.1.1.304). Catalysed by meso-butanediol dehydrogenase / (S,S)-butanediol dehydrogenase / diacetyl reductase: Shal_2103.
  L-Valine <=> 3-Methyl-2-oxobutanoic acid. L-Valine + Pyruvate <=> 3-Methyl-2-oxobutanoic acid + L-Alanine (R01215, EC 2.6.1.66). Catalysed by valine--pyruvate aminotransferase: Shal_2705; alanine-synthesizing transaminase: Shal_2246.
  L-Valine <=> 3-Methyl-2-oxobutanoic acid. L-Valine + H2O + NAD+ <=> 3-Methyl-2-oxobutanoic acid + Ammonia + NADH + H+ (R01434, EC 1.4.1.9). Catalysed by leucine dehydrogenase: Shal_1711.
  L-Isoleucine <=> (S)-3-Methyl-2-oxopentanoic acid. L-Isoleucine + NAD+ + H2O <=> (S)-3-Methyl-2-oxopentanoic acid + Ammonia + NADH + H+ (R02196, EC 1.4.1.9). Catalysed by leucine dehydrogenase: Shal_1711.
  2-Oxoglutarate <=> Succinyl-CoA. 2-Oxoglutarate + CoA + NAD+ <=> Succinyl-CoA + CO2 + NADH + H+ (R08549, EC 1.2.1.105). Catalysed by 2-oxoglutarate dehydrogenase E1 component: Shal_2489; dihydrolipoyl dehydrogenase: Shal_0478; 2-oxoglutarate dehydrogenase E2 component (dihydrolipoamide succinyltransferase): Shal_2488.
  L-Glutamate <=> 2-Oxoglutarate. 2 L-Glutamate + NADP+ <=> L-Glutamine + 2-Oxoglutarate + NADPH + H+ (R00114, EC 1.4.1.13). Catalysed by glutamate synthase (NADPH) large chain: Shal_1061; glutamate synthase (NADPH) small chain: Shal_0640, Shal_1060.
  L-Glutamate <=> L-Glutamyl 5-phosphate. ATP + L-Glutamate <=> ADP + L-Glutamyl 5-phosphate (R00239, EC 2.7.2.11). Catalysed by glutamate 5-kinase: Shal_3170.
  L-Glutamate <=> N-Acetyl-L-glutamate. Acetyl-CoA + L-Glutamate <=> CoA + N-Acetyl-L-glutamate (R00259, EC 2.3.1.1). Catalysed by amino-acid N-acetyltransferase: Shal_0432.
  N-Acetyl-L-glutamate <=> N-Acetyl-L-glutamate 5-phosphate. ATP + N-Acetyl-L-glutamate <=> ADP + N-Acetyl-L-glutamate 5-phosphate (R02649, EC 2.7.2.8). Catalysed by acetylglutamate kinase: Shal_4092.
  Uroporphyrinogen I <=> Coproporphyrinogen I. Uroporphyrinogen I <=> Coproporphyrinogen I + 4 CO2 (R04972, EC 4.1.1.37). Catalysed by uroporphyrinogen decarboxylase: Shal_0484.
  Heme <=> Heme O. Heme + H2O + trans,trans-Farnesyl diphosphate <=> Heme O + Diphosphate (R07411, EC 2.5.1.141). Catalysed by heme o synthase: Shal_0251.
  Heme O <=> Heme A. Heme O + H2O + 2 Acceptor <=> Heme A + 2 Reduced acceptor (R07412, EC 1.17.99.9). Catalysed by heme a synthase: Shal_0252.
  Heme <=> Biliverdin-IX-delta. Heme + 3 Reduced acceptor + 3 Oxygen <=> Biliverdin-IX-delta + CO + Fe2+ + 3 Acceptor + 3 H2O (R11816, EC 1.14.99.58). Catalysed by heme oxygenase (biliverdin-IX-beta and delta-forming): Shal_3397.
  3-Phospho-D-glycerate <=> 3-Phospho-D-glyceroyl phosphate. ATP + 3-Phospho-D-glycerate <=> ADP + 3-Phospho-D-glyceroyl phosphate (R01512, EC 2.7.2.3). Catalysed by phosphoglycerate kinase: Shal_0846.
  3-Phospho-D-glycerate <=> 3-Phosphonooxypyruvate. 3-Phospho-D-glycerate + NAD+ <=> 3-Phosphonooxypyruvate + NADH + H+ (R01513, EC 1.1.1.95). Catalysed by D-3-phosphoglycerate dehydrogenase / 2-oxoglutarate reductase: Shal_0723.
  L-Serine <=> Pyruvate. L-Serine <=> Pyruvate + Ammonia (R00220, EC 4.3.1.17, 4.3.1.19). Catalysed by L-serine dehydratase: Shal_0824, Shal_1608; threonine dehydratase: Shal_3940.
  L-Serine <=> O-Phospho-L-serine. O-Phospho-L-serine + H2O <=> L-Serine + Orthophosphate (R00582, EC 3.1.3.3). Catalysed by phosphoserine phosphatase: Shal_3131.
  O-Phospho-L-serine <=> 3-Phosphonooxypyruvate. O-Phospho-L-serine + 2-Oxoglutarate <=> 3-Phosphonooxypyruvate + L-Glutamate (R04173, EC 2.6.1.52). Catalysed by phosphoserine aminotransferase: Shal_2041.
  L-Cystathionine <=> L-Homocysteine. L-Cystathionine + H2O <=> L-Homocysteine + Ammonia + Pyruvate (R01286, EC 4.4.1.13). Catalysed by cysteine-S-conjugate beta-lyase: Shal_1732.
  L-Homocysteine <=> L-Methionine. 5-Methyltetrahydrofolate + L-Homocysteine <=> Tetrahydrofolate + L-Methionine (R00946, EC 2.1.1.13). Catalysed by 5-methyltetrahydrofolate--homocysteine methyltransferase: Shal_3462.
  2-(2'-Methylthio)ethylmalic acid <=> 3-(2'-Methylthio)ethylmalic acid (R08620, EC 4.2.1.170). Catalysed by 3-isopropylmalate/(R)-2-methylmalate dehydratase large subunit: Shal_0440.
  2-Oxo-5-methylthiopentanoic acid <=> Homomethionine. 2-Oxo-5-methylthiopentanoic acid + L-Amino acid <=> Homomethionine + 2-Oxo acid (R08622, EC 2.6.1.-). Catalysed by branched-chain amino acid aminotransferase: Shal_3942, Shal_3964.
  D-Glycerate <=> 2-Phospho-D-glycerate. D-Glycerate + ATP <=> 2-Phospho-D-glycerate + ADP (R08572, EC 2.7.1.165). Catalysed by glycerate 2-kinase: Shal_2800.
  2-Phospho-D-glycerate <=> Phosphoenolpyruvate. 2-Phospho-D-glycerate <=> Phosphoenolpyruvate + H2O (R00658, EC 4.2.1.11). Catalysed by enolase 1/2/3: Shal_1222.
  2-Phospho-D-glycerate <=> 3-Phospho-D-glycerate (R01518, EC 5.4.2.12). Catalysed by 2,3-bisphosphoglycerate-independent phosphoglycerate mutase: Shal_0043.
  Ammonia <=> Carbamoyl phosphate. ATP + Ammonia + HCO3- <=> ADP + Carbamoyl phosphate + H2O (R00150, EC 2.7.2.2). Catalysed by carbamate kinase: Shal_0639, Shal_0688.
  Ammonia <=> L-Glutamine. L-Glutamine + H2O <=> L-Glutamate + Ammonia (R00256, EC 3.5.1.2, 6.3.5.5). Catalysed by glutaminase: Shal_1157, Shal_2709; carbamoyl-phosphate synthase large subunit: Shal_3161; carbamoyl-phosphate synthase small subunit: Shal_3162.
  L-Proline <=> (S)-1-Pyrroline-5-carboxylate. L-Proline + NAD+ <=> (S)-1-Pyrroline-5-carboxylate + NADH + H+ (R01248, EC 1.5.1.2). Catalysed by pyrroline-5-carboxylate reductase: Shal_1171.
  L-Proline <=> (S)-1-Pyrroline-5-carboxylate. L-Proline + NADP+ <=> (S)-1-Pyrroline-5-carboxylate + NADPH + H+ (R01251, EC 1.5.1.2). Catalysed by pyrroline-5-carboxylate reductase: Shal_1171.
  L-Proline <=> (S)-1-Pyrroline-5-carboxylate. L-Proline + Quinone <=> (S)-1-Pyrroline-5-carboxylate + Hydroquinone (R01253, EC 1.5.5.2). Catalysed by RHH-type transcriptional regulator, proline utilization regulon repressor / proline dehydrogenase / delta 1-pyrroline-5-carboxylate dehydrogenase: Shal_3585.
  ATP + Glycerol <=> ADP + sn-Glycerol 3-phosphate (R00847, EC 2.7.1.30). Catalysed by glycerol kinase: Shal_0444.
  Links Triacylglycerol and 1,2-Diacyl-sn-glycerol. Triacylglycerol + H2O <=> 1,2-Diacyl-sn-glycerol + Fatty acid (R02250, EC 3.1.1.3). Catalysed by triacylglycerol lipase: Shal_3716.
  CDP-diacylglycerol <=> Phosphatidylserine. CDP-diacylglycerol + L-Serine <=> CMP + Phosphatidylserine (R01800, EC 2.7.8.8). Catalysed by CDP-diacylglycerol---serine O-phosphatidyltransferase: Shal_2058.
  Phosphatidylserine <=> Phosphatidylethanolamine. Phosphatidylserine <=> Phosphatidylethanolamine + CO2 (R02055, EC 4.1.1.65). Catalysed by phosphatidylserine decarboxylase: Shal_2031, Shal_3643.
